Microcystis_SEED_model (TZhang-ui/cyanobacteria-thermal-boundaries): Isoquinoline alkaloid biosynthesis
Organism: an organism or community that the file does not name
3 reactions and 1 gene.
The model file names no subsystems; reactions are grouped by the subsystem or pathway that their identifiers have in BiGG, VMH, KEGG or MetaCyc, so a group may be only a fragment of its pathway.

1. (S)-Tetrahydrocolumbamine:oxigen oxidoreductase (rxn02642_c0), EC 1.3.3.8
   2 O2 + H+ + Isocorypalmine <-> 2 H2O2 + Columbamine  (cytosol_0)
   Genes: O53_4491

2. tetrahydropalmatine:oxygen oxidoreductase (rxn13952_c0), EC 1.3.3.8
   2 O2 + H+ + Tetrahydropalmatine <-> 2 H2O2 + Palmatine  (cytosol_0)
   Genes: O53_4491

3. (S)-Tetrahydroberberine:oxigen oxidoreductase (rxn02067_c0), EC 1.3.3.8
   2 O2 + H+ + (S)-Canadine <-> 2 H2O2 + Berberine  (cytosol_0)
   Genes: O53_4491